Exchange and demand reactions in an organism or community that the file does not name
Subsystem of Tepidimicrobiaceae_MAG_01_testmultiplegenomes (TheMEMOLab/SalmonMicrobialGenomeAtlas_SMGA), a genome-scale metabolic model of an organism or community that the file does not name. It holds 3 reactions.

Boundary reactions, extracellular space, both ways: Methane; Enterochelin; Fe-enterobactin.